352_or_mb1_mdr_rdr_dp_mb2_lib_bz_fix (JorgeAEP/JorgeEspejel_MasterThesis): Phosphate and sulfur
Organism: an organism or community that the file does not name
8 reactions and 2 genes.
The model file names no subsystems; reactions are grouped by the subsystem or pathway that their identifiers have in BiGG, VMH, KEGG or MetaCyc, so a group may be only a fragment of its pathway.

1. FMN dependent monooxygenase  ethanesulfonate (FDMO1)
   O2 + Ethanesulfonate + Flavin mononucleotide reduced -> Acetaldehyde + FMN + H+ + H2O + Sulfite  (cytosol)
   Genes: HDIOOA_00725

2. Sulfite reductase  NADPH2 (SULR_1), EC 1.8.1.2
   3 H2O + Hydrogen sulfide + 3 NADP+ <-> 5 H+ + 3 NADPH + Sulfite  (cytosol)
   Genes: HDIOOA_00354

3. FMN dependent monooxygenase  butanesulfonate (FDMO2_1)
   O2 + Butanesulfonate + Flavin mononucleotide reduced -> Butanal + FMN + H+ + H2O + Sulfite  (cytosol)
   Genes: HDIOOA_00725

4. FMN dependent monooxygenase  hexanesulfonate (FDMO3_1)
   O2 + Flavin mononucleotide reduced + Hexanesulfonate -> FMN + H+ + H2O + Sulfite + Hexanal  (cytosol)
   Genes: HDIOOA_00725

5. FMN dependent monooxygenase  taurine (FDMO4_1)
   O2 + Taurine + Flavin mononucleotide reduced -> FMN + H+ + H2O + Sulfite + Aminoacetaldehyde C2H5NO  (cytosol)
   Genes: HDIOOA_00725

6. FMN dependent monooxygenase  sulfoacetate (FDMO5_1)
   O2 + Flavin mononucleotide reduced + Sulfoacetate -> FMN + Glyoxylate + H+ + H2O + Sulfite  (cytosol)
   Genes: HDIOOA_00725

7. FMN dependent monooxygenase  isethionate (FDMO6_1)
   O2 + Flavin mononucleotide reduced + Isethionate -> FMN + Glycolaldehyde + H+ + H2O + Sulfite  (cytosol)
   Genes: HDIOOA_00725

8. FmnRD dependent monooxygenase  methanesulfonate (FDMO_1)
   Methanesulfonate + O2 + Flavin mononucleotide reduced -> Formaldehyde + FMN + H+ + H2O + Sulfite  (cytosol)
   Genes: HDIOOA_00725

Genes: HDIOOA_00725, HDIOOA_00354